Folate biosynthesis in Listeria monocytogenes serotype 1/2a str. 10-1321
Subsystem of 1196191.3 (emmamglass/PATHGENN), a genome-scale metabolic model of Listeria monocytogenes serotype 1/2a str. 10-1321. It holds 14 reactions and 11 genes.
The model file names no subsystems; reactions are grouped by the subsystem or pathway that their identifiers have in BiGG, VMH, KEGG or MetaCyc, so a group may be only a fragment of its pathway.
Gene identifiers with a prefix, such as lmo:lmo1047, appear to be sequence matches in KEGG and can belong to other species.

1. Molybdenum Cofactor Biosynthesis Protein 1, EC 4.1.99.18
   H2O + GTP => 8-amino-2,12,12-trihydroxy-4,4a,5a,6,9,10,11,11a,12,12a-decahydro-[1,3,2]dioxaphosphinino[4',5':5,6]pyrano[3,2-g]pteridine 2-oxide + PPi + H+  (cytosol)
   Genes: lmo:lmo1047

2. Gtp 8,9-Hydrolase, EC 3.5.4.16
   H2O + GTP => Formamidopyrimidine nucleoside triphosphate + H+  (cytosol)
   Genes: lmo:lmo1933 or fmo:C4N19_01830

3. Formamidopyrimidine Nucleoside Triphosphate Amidohydrolase, EC 3.5.4.16
   H2O + Formamidopyrimidine nucleoside triphosphate <=> 2,5-Diaminopyrimidine nucleoside triphosphate + Formate + H+  (cytosol)
   Genes: lmo:lmo1933 or fmo:C4N19_01830

4. 2,5-Diaminopyrimidine Nucleoside Triphosphate Mutase, EC 3.5.4.16
   2,5-Diaminopyrimidine nucleoside triphosphate <=> 2,5-Diamino-6-(5'-triphosphoryl-3',4'-trihydroxy-2'-oxopentyl)- amino-4-oxopyrimidine  (cytosol)
   Genes: lmo:lmo1933 or fmo:C4N19_01830

5. 2-Amino-4-Hydroxy-6-(Erythro-1,2,3-Trihydroxypropyl) Dihydropteridine Triphosphate Hydrolase, EC 3.5.4.16
   2,5-Diamino-6-(5'-triphosphoryl-3',4'-trihydroxy-2'-oxopentyl)- amino-4-oxopyrimidine => H2O + 7,8-Dihydroneopterin 3'-triphosphate  (cytosol)
   Genes: lmo:lmo1933 or fmo:C4N19_01830

6. 2-Amino-4-Hydroxy-6-(Erythro-1,2,3-Trihydroxypropyl) Dihydropteridine Triphosphate Phosphohydrolase (Alkaline Optimum), EC 3.1.3.1
   7,8-Dihydroneopterin 3'-triphosphate + 3 H2O => Dihydroneopterin + 3 Phosphate + 2 H+  (cytosol)
   Genes: llm:llmg_1854

7. Dihydroneopterin Aldolase, EC 4.1.2.25
   Dihydroneopterin <=> Glycolaldehyde + 6-hydroxymethyl dihydropterin  (cytosol)
   Genes: lmo:lmo0225

8. 2-amino-4-hydroxy-6-hydroxymethyldihydropteridine diphosphokinase, EC 2.7.6.3
   6-hydroxymethyl dihydropterin + ATP <=> 2-Amino-4-hydroxy-6-hydroxymethyl-7-8-dihydropteridinediphosphate + AMP + 2 H+  (cytosol)
   Genes: lmo:lmo0226

9. (2-amino-4-hydroxy-7,8-dihydropteridin-6-yl)methyl-diphosphate:4-aminobenzoate 2-amino-4-hydroxydihydropteridine-6-methenyltransferase, EC 2.5.1.15
   ABEE + 2-Amino-4-hydroxy-6-hydroxymethyl-7-8-dihydropteridinediphosphate => PPi + Dihydropteroate  (cytosol)
   Genes: lmn:LM5578_2793

10. 7,8-dihydrofolate synthetase, EC 6.3.2.12, 6.3.2.17
   Dihydropteroate + ATP + L-Glutamate => Dihydrofolate + ADP + Phosphate + H+  (cytosol)
   Genes: lmn:LM5578_1697

11. 2-Amino-4-hydroxy-6-hydroxymethyl-7,8-dihydropteridine:4-, EC 2.5.1.15
   ABEE + 6-hydroxymethyl dihydropterin <=> H2O + Dihydropteroate  (cytosol)
   Genes: lmn:LM5578_2793

12. Dihydroneopterin triphosphate pyrophosphatase, EC 3.6.1.-, 3.6.1.67
   H2O + 7,8-Dihydroneopterin 3'-triphosphate => Dihydroneopterin phosphate + PPi + H+  (cytosol)
   Genes: nit:NAL212_2038

13. Aminodeoxychorismate Synthase, EC 2.6.1.85
   L-Glutamine + Chorismate <=> ADC + L-Glutamate  (cytosol)
   Genes: lmn:LM5578_0109 or hco:LOKO_02855

14. Aminodeoxychorismate Lyase, EC 4.1.3.38
   ADC => ABEE + Pyruvate + H+  (cytosol)
   Genes: lmn:LM5578_0109

Genes: lmo:lmo1047, llm:llmg_1854, lmo:lmo1933, fmo:C4N19_01830, lmo:lmo0226, lmn:LM5578_0109, hco:LOKO_02855, lmn:LM5578_1697, lmn:LM5578_2793, lmo:lmo0225, nit:NAL212_2038